Nostoc-punctiforme (paromita98/RECONSTRUCTION-OF-GENOME-SCALE-METABOLIC-MODEL): salidroside biosynthesis
Organism: Nostoc punctiforme
37 reactions and 3 genes.

1. L-tyrosine carboxy-lyase (tyramine-forming) (rxn00529_c0), EC 4.1.1.28, 4.1.1.25
   H+ + L-Tyrosine → CO2 + Tyramine  (cytosol)

2. Tyramine:oxygen oxidoreductase(deaminating)(flavin-containing) (rxn01715_c0), EC 1.4.3.21, 1.4.3.4, 1.4.3.9
   H2O + O2 + Tyramine → H2O2 + NH3 + 4-Hydroxyphenylacetaldehyde  (cytosol)
   Genes: NC_010628_1_6115569_6113656

3. 4-Hydroxyphenylethanol:NAD+ oxidoreductase (rxn02996_c0), EC 1.1.1.1
   NAD + Tyrosol ⇌ H+ + NADH + 4-Hydroxyphenylacetaldehyde  (cytosol)
   Genes: NC_010628_1_7714506_7713340

4. Ethanol:NAD+ oxidoreductase (rxn00543_c0), EC 1.1.1.1
   NAD + Ethanol ⇌ H+ + NADH + Acetaldehyde  (cytosol)
   Genes: NC_010628_1_7714506_7713340

5. Glycerol:NAD+ oxidoreductase (rxn00763_c0), EC 1.1.1.1
   NAD + Glycerol ⇌ H+ + NADH + D-Glyceraldehyde  (cytosol)
   Genes: NC_010628_1_2990710_2989949 or NC_010628_1_7714506_7713340

6. 3,4-Dihydroxy-L-phenylalanine carboxy-lyase (rxn01499_c0), EC 4.1.1.28, 4.1.1.25
   H+ + L-Dopa → CO2 + Dopamine  (cytosol)

7. 4-(2-Aminoethyl)-1,2-benzenediol:oxygen oxidoreductase(deaminating)(flavin-containing) (rxn02993_c0), EC 1.4.3.21, 1.4.3.4, 1.4.3.9
   H2O + O2 + Dopamine → H2O2 + NH3 + Protocatechuatealdehyde  (cytosol)
   Genes: NC_010628_1_6115569_6113656

8. Retinol:NAD+ oxidoreductase (rxn01530_c0), EC 1.1.1.1
   NAD + Retinol ⇌ H+ + NADH + Retinal  (cytosol)
   Genes: NC_010628_1_7714506_7713340

9. Tryptamine:oxygen oxidoreductase(deaminating)(flavin-containing) (rxn01564_c0), EC 1.4.3.22
   H2O + O2 + Tryptamine → H2O2 + NH3 + Indoleacetaldehyde  (cytosol)
   Genes: NC_010628_1_6115569_6113656

10. Propane-1,3-diol:NAD+ 1-oxidoreductase (rxn01710_c0), EC 1.1.1.1
   H+ + NADH + Propanal ⇌ NAD + Optal  (cytosol)
   Genes: NC_010628_1_7714506_7713340

11. Aminoacetone:oxygen oxidoreductase(deaminating)(flavin-containing) (rxn01833_c0), EC 1.4.3.21, 1.4.3.4, 1.4.3.9
   H2O + O2 + Aminoacetone → H2O2 + NH3 + 2-Oxopropanal  (cytosol)
   Genes: NC_010628_1_6115569_6113656

12. 4-[(1R)-2-Amino-1-hydroxyethyl]-1,2-benzenediol:oxygen oxidoreductase(deaminating)(flavin-containing) (rxn01836_c0), EC 1.4.3.21, 1.4.3.4, 1.4.3.9
   H2O + O2 + Arterenol → H2O2 + NH3 + 3,4-Dihydroxymandelaldehyde  (cytosol)
   Genes: NC_010628_1_6115569_6113656

13. 3,4-Dihydroxyphenylethyleneglycol:NAD+ oxidoreductase (rxn03333_c0), EC 1.1.1.1
   NAD + 3,4-Dihydroxyphenylethyleneglycol ⇌ H+ + NADH + 3,4-Dihydroxymandelaldehyde  (cytosol)
   Genes: NC_010628_1_7714506_7713340

14. Phenylethylalcohol:NAD+ oxidoreductase (rxn01902_c0), EC 1.1.1.1
   NAD + 2-phenylethanol ⇌ H+ + NADH + alpha-Tolualdehyde  (cytosol)
   Genes: NC_010628_1_7714506_7713340

15. Phenethylamine:oxygen oxidoreductase (deaminating) (rxn01903_c0), EC 1.4.3.21, 1.4.3.4, 1.4.3.9
   H2O + O2 + Phenethylamine → H2O2 + NH3 + alpha-Tolualdehyde  (cytosol)
   Genes: NC_010628_1_6115569_6113656

16. 5-Hydroxytryptamine:oxygen oxidoreductase(deaminating)(flavin-containing) (rxn02081_c0), EC 1.4.3.21, 1.4.3.4, 1.4.3.9
   H2O + O2 + Serotonin → H2O2 + NH3 + 5-Hydroxyindoleacetaldehyde  (cytosol)
   Genes: NC_010628_1_6115569_6113656

17. 4-[(1R)-1-Hydroxy-2-(methylamino)ethyl]-1,2-benzenediol:oxygen oxidoreductase(deaminating)(flavin-containing) (rxn02087_c0), EC 1.4.3.21, 1.4.3.4, 1.4.3.9
   H2O + O2 + L-Adrenaline → H2O2 + 3,4-Dihydroxymandelaldehyde + Methanamine  (cytosol)
   Genes: NC_010628_1_6115569_6113656

18. N-Acetylputrescine:oxygen oxidoreductase(deaminating)(flavin-containing) (rxn02826_c0), EC 1.4.3.21, 1.4.3.4, 1.4.3.9
   H2O + O2 + N-Acetylputrescine → H2O2 + NH3 + N4-Acetylaminobutanal  (cytosol)
   Genes: NC_010628_1_6115569_6113656

19. N-Methylhistamine:oxygen oxidoreductase (deaminating) (copper-containing) (rxn03195_c0), EC 1.4.3.21, 1.4.3.4, 1.4.3.9
   H2O + O2 + 3-Methylhistamine → H2O2 + NH3 + Methylimidazoleacetaldehyde  (cytosol)
   Genes: NC_010628_1_6115569_6113656

20. rxn03282 (rxn03282_c0), EC 1.1.1.1
   NAD + 5beta-Cholestane-3alpha,7alpha,26-triol ⇌ H+ + NADH + 3alpha,7alpha-Dihydroxy-5beta-cholestan-26-al  (cytosol)
   Genes: NC_010628_1_7714506_7713340

21. 3-Methoxytyramine:oxygen oxidoreductase (deaminating) (copper-containing) (rxn03342_c0), EC 1.4.3.21, 1.4.3.4, 1.4.3.9
   H2O + O2 + 3-Methoxytyramine → H2O2 + NH3 + 3-Methoxy-4-hydroxyphenylacetaldehyde  (cytosol)
   Genes: NC_010628_1_6115569_6113656

22. L-Normetanephrine:oxygen oxidoreductase (deaminating) (copper-containing) (rxn03345_c0), EC 1.4.3.21, 1.4.3.4, 1.4.3.9
   H2O + O2 + L-Normetanephrine → H2O2 + NH3 + 3-Methoxy-4-hydroxyphenylglycolaldehyde  (cytosol)
   Genes: NC_010628_1_6115569_6113656

23. L-Metanephrine:oxygen oxidoreductase (deaminating) (flavin-containing) (rxn03346_c0), EC 1.4.3.21, 1.4.3.4, 1.4.3.9
   H2O + O2 + L-Metanephrine → H2O2 + Methanamine + 3-Methoxy-4-hydroxyphenylglycolaldehyde  (cytosol)
   Genes: NC_010628_1_6115569_6113656

24. 3-Hydroxykynurenamine:oxygen oxidoreductase(deaminating)(flavin-containing) (rxn03358_c0), EC 1.4.3.21, 1.4.3.4, 1.4.3.9
   O2 + 3-Hydroxykynurenamine → H2O2 + NH3 + Quinoline-4,8-diol  (cytosol)
   Genes: NC_010628_1_6115569_6113656

25. 5-Hydroxykynurenamine:oxygen oxidoreductase(deaminating)(flavin-containing) (rxn03359_c0), EC 1.4.3.21, 1.4.3.4, 1.4.3.9
   O2 + 5-Hydroxykynurenamine → H2O2 + NH3 + Quinoline-4,6-diol  (cytosol)
   Genes: NC_010628_1_6115569_6113656

26. 3-Methylbutanol:NAD(P) oxidoreductase (rxn03955_c0), EC 1.1.1.1
   NAD + Isoamyl alcohol ⇌ H+ + NADH + 3-Methylbutanal  (cytosol)
   Genes: NC_010628_1_7714506_7713340

27. 1-hydroxymethylnaphthalene:NAD+ oxidoreductase (rxn04726_c0), EC 1.1.1.1
   NAD + 1-Naphthalenemethanol ⇌ H+ + NADH + 1-Naphthaldehyde  (cytosol)
   Genes: NC_010628_1_7714506_7713340

28. (2-naphthyl)methanol:NAD+ oxidoreductase (rxn04736_c0), EC 1.1.1.1
   NAD + (2-Naphthyl)methanol ⇌ H+ + NADH + 2-Naphthaldehyde  (cytosol)
   Genes: NC_010628_1_7714506_7713340

29. Trichloroethanol:NAD+ oxidoreductase (rxn04908_c0), EC 1.1.1.1
   H+ + NADH + Chloral hydrate → H2O + NAD + Trichloroethanol  (cytosol)
   Genes: NC_010628_1_7714506_7713340

30. alcophosphamide:NAD+ oxidoreductase (rxn11809_c0), EC 1.1.1.1
   H+ + NADH + Aldophosphamide ⇌ NAD + Alcophosphamide  (cytosol)
   Genes: NC_010628_1_7714506_7713340

31. 2-phenyl-1,3-propanediol monocarbamate:NAD+ oxidoreductase (rxn11834_c0), EC 1.1.1.1
   NAD + 2-Phenyl-1,3-propanediol monocarbamate ⇌ H+ + NADH + 3-Carbamoyl-2-phenylpropionaldehyde  (cytosol)
   Genes: NC_010628_1_7714506_7713340

32. 4-hydroxy-5-phenyltetrahydro-1,3-oxazin-2-one:NAD+ oxidoreductase (rxn11838_c0), EC 1.1.1.1
   NAD + 4-Hydroxy-5-phenyltetrahydro-1,3-oxazin-2-one ⇌ H+ + NADH + 5-Phenyl-1,3-oxazinane-2,4-dione  (cytosol)
   Genes: NC_010628_1_7714506_7713340

33. didemethylcitalopram:oxygen oxidoreductase(deaminating)(flavin-containing) (rxn11875_c0), EC 1.4.3.21, 1.4.3.4, 1.4.3.9
   H2O + O2 + Didemethylcitalopram → H2O2 + NH3 + Citalopram aldehyde  (cytosol)
   Genes: NC_010628_1_6115569_6113656

34. Citalopram:oxygen oxidoreductase(deaminating)(flavin-containing) (rxn12038_c0), EC 1.4.3.21, 1.4.3.4, 1.4.3.9
   H2O + O2 + Citalopram → H2O2 + Citalopram aldehyde + (CH3)2NH  (cytosol)
   Genes: NC_010628_1_6115569_6113656

35. Demethylcitalopram:oxygen oxidoreductase(deaminating)(flavin-containing) (rxn12039_c0), EC 1.4.3.21, 1.4.3.4, 1.4.3.9
   H2O + O2 + Demethylcitalopram → H2O2 + Methanamine + Citalopram aldehyde  (cytosol)
   Genes: NC_010628_1_6115569_6113656

36. trans-3-Chloro-2-propene-1-ol:NAD+ oxidoreductase (rxn14054_c0), EC 1.1.1.1
   NAD + trans-3-Chloro-2-propene-1-ol ⇌ H+ + NADH + 3-Chloroallyl aldehyde  (cytosol)
   Genes: NC_010628_1_7714506_7713340

37. cis-3-Chloro-2-propene-1-ol:NAD+ oxidoreductase (rxn14089_c0), EC 1.1.1.1
   NAD + cis-3-Chloro-2-propene-1-ol ⇌ H+ + NADH + cis-3-Chloroallyl aldehyde  (cytosol)
   Genes: NC_010628_1_7714506_7713340